Butanoate metabolism - Campylobacter coli 76339
KEGG pathway ccol00650
Organism: Campylobacter coli 76339 (Prokaryotes > Bacteria > Campylobacterota > Campylobacter)
Genes are placed on KEGG's reference pathway by orthology. The organism may not use every step.
Class: Metabolism > Carbohydrate metabolism

Reactions:
* Succinate <=> Fumarate. Quinone + Succinate <=> Hydroquinone + Fumarate (R02164, EC 1.3.5.1). Catalysed by succinate dehydrogenase flavoprotein subunit: BN865_00150c; succinate dehydrogenase iron-sulfur subunit: BN865_00140c; succinate dehydrogenase subunit C: BN865_00160c.
* Pyruvate => (S)-2-Acetolactate. (S)-2-Acetolactate + CO2 <=> 2 Pyruvate (R00226, EC 2.2.1.6). Catalysed by acetolactate synthase I/II/III large subunit: BN865_08490; acetolactate synthase I/III small subunit: BN865_08500.
* Pyruvate => Acetyl-CoA. 2 Reduced ferredoxin + Acetyl-CoA + CO2 + 2 H+ <=> 2 Oxidized ferredoxin + Pyruvate + CoA (R01196, EC 1.2.7.1, 1.2.7.11). Catalysed by 2-oxoglutarate/2-oxoacid ferredoxin oxidoreductase subunit alpha: BN865_15510c; 2-oxoglutarate/2-oxoacid ferredoxin oxidoreductase subunit beta: BN865_15500c; pyruvate-ferredoxin/flavodoxin oxidoreductase: BN865_06660.
